De Novo Triacylglycerol Biosynthesis TG(20:4(5Z,8Z,11Z,14Z)/24:1(15Z)/18:3(9Z,12Z,15Z)) (PW139645)

Organism: Mus musculus
Category: Metabolic
Propagated by homology from PW025731

Description:
A triglyceride (TG, triacylglycerol, TAG, or triacylglyceride) is an ester derived from glycerol and three fatty acids. Triglycerides are the main constituents of body fat in humans and other animals, as well as vegetable fat. They are also present in the blood to enable the bidirectional transference of adipose fat and blood glucose from the liver, and are a major component of human skin oils. (Wikipedia) De novo biosynthesis of triglycerides is also known as the phosphatidic acid pathway, and it is mainly associated with the liver and adipose tissue. All membrane-localized enzymes are coloured dark green in the image. First, dihydroxyacetone phosphate (or glycerone phosphate) from glycolysis is used by the cytosolic enzyme glycerol-3-phosphate dehydrogenase [NAD(+)] to synthesize sn-glycerol 3-phosphate. Second, the mitochondrial outer membrane enzyme glycerol-3-phosphate acyltransferase esterifies an acyl-group to the sn-1 position of sn-glycerol 3-phosphate to form 1-acyl-sn-glycerol 3-phosphate (lysophosphatidic acid or LPA). The next three steps are localized to the endoplasmic reticulum membrane. The enzyme 1-acyl-sn-glycerol-3-phosphate acyltransferase converts LPA into phosphatidic acid (1,2-diacyl-sn-glycerol 3-phosphate) by esterifying an acyl-group to the sn-2 position of the glycerol backbone. Next, magnesium-dependent phosphatidate phosphatase catalyzes the conversion of phosphatidic acid into diacylglycerol. Last, the enzyme diacylglycerol O-acyltransferase synthesizes triacylglycerol from diacylglycerol and a fatty acyl-CoA.

Reactions among these elements:
1. Dihydroxyacetone phosphate + NADH => Glycerol 3-phosphate + NAD; catalyst: Glycerol-3-phosphate dehydrogenase [NAD(+)], cytoplasmic (Gpd1)
2. Arachidonyl-CoA + Glycerol 3-phosphate => Coenzyme A + LysoPA(20:4(5Z,8Z,11Z,14Z)/0:0); catalyst: Glycerol-3-phosphate acyltransferase (Gpam)
3. LysoPA(20:4(5Z,8Z,11Z,14Z)/0:0) + Nervonoyl-CoA => Coenzyme A + PA(20:4(5Z,8Z,11Z,14Z)/24:1(15Z)); catalyst: 1-Acyl-sn-glycerol-3-phosphate acyltransferase (Agpat2)
4. PA(20:4(5Z,8Z,11Z,14Z)/24:1(15Z)) + Water => DG(20:4(5Z,8Z,11Z,14Z)/24:1(15Z)/0:0) + Phosphate; catalyst: Phosphatidate phosphatase (Lpin1)
5. DG(20:4(5Z,8Z,11Z,14Z)/24:1(15Z)/0:0) + α-Linolenoyl-CoA => TG(20:4(5Z,8Z,11Z,14Z)/24:1(15Z)/18:3(9Z,12Z,15Z)) + Coenzyme A; catalyst: Diacylglycerol O-acyltransferase

Proteins:
Glycerol-3-phosphate dehydrogenase [NAD(+)], cytoplasmic (Gpd1, P13707); Glycerol-3-phosphate dehydrogenase [NAD(+)], cytoplasmic (Gpd1, Q5DTS5); Glycerol-3-phosphate acyltransferase; 1-acyl-sn-glycerol-3-phosphate acyltransferase

Genes in the diagram:
Gpam, Agpat1, Lpin1, Dgat1

Metabolites:
Arachidonyl-CoA; Coenzyme A; DG(20:4(5Z,8Z,11Z,14Z)/24:1(15Z)/0:0); Dihydroxyacetone phosphate; Glycerol 3-phosphate; Hydrogen Ion; LysoPA(20:4(5Z,8Z,11Z,14Z)/0:0); NAD; NADH; Nervonoyl-CoA; PA(20:4(5Z,8Z,11Z,14Z)/24:1(15Z)); Phosphate; TG(20:4(5Z,8Z,11Z,14Z)/24:1(15Z)/18:3(9Z,12Z,15Z)); Water; α-Linolenoyl-CoA